# De Novo Triacylglycerol Biosynthesis TG(i-22:0/i-17:0/i-14:0) (SMP0042266, PW043170)

Organism: Homo sapiens
Category: Metabolic

## Summary
A triglyceride (TG, triacylglycerol, TAG, or triacylglyceride) is an ester derived from glycerol and three fatty acids. Triglycerides are the main constituents of body fat in humans and other animals, as well as vegetable fat. They are also present in the blood to enable the bidirectional transference of adipose fat and blood glucose from the liver, and are a major component of human skin oils. (Wikipedia) De novo biosynthesis of triglycerides is also known as the phosphatidic acid pathway, and it is mainly associated with the liver and adipose tissue. All membrane-localized enzymes are coloured dark green in the image. First, dihydroxyacetone phosphate (or glycerone phosphate) from glycolysis is used by the cytosolic enzyme glycerol-3-phosphate dehydrogenase [NAD(+)] to synthesize sn-glycerol 3-phosphate. Second, the mitochondrial outer membrane enzyme glycerol-3-phosphate acyltransferase esterifies an acyl-group to the sn-1 position of sn-glycerol 3-phosphate to form 1-acyl-sn-glycerol 3-phosphate (lysophosphatidic acid or LPA). The next three steps are localized to the endoplasmic reticulum membrane. The enzyme 1-acyl-sn-glycerol-3-phosphate acyltransferase converts LPA into phosphatidic acid (1,2-diacyl-sn-glycerol 3-phosphate) by esterifying an acyl-group to the sn-2 position of the glycerol backbone. Next, magnesium-dependent phosphatidate phosphatase catalyzes the conversion of phosphatidic acid into diacylglycerol. Last, the enzyme diacylglycerol O-acyltransferase synthesizes triacylglycerol from diacylglycerol and a fatty acyl-CoA.

## Steps
1. NADH + Dihydroxyacetone phosphate + Hydrogen Ion => NAD + Glycerol 3-phosphate; catalyst: Glycerol-3-phosphate dehydrogenase [NAD(+)], cytoplasmic (GPD1)
2. Isodocosanoyl-CoA + Glycerol 3-phosphate => Coenzyme A + LPA(i-22:0/0:0); catalyst: Glycerol-3-phosphate acyltransferase 1, mitochondrial (GPAM)
3. LPA(i-22:0/0:0) + Isoheptadecanoyl-CoA => Coenzyme A + PA(i-22:0/i-17:0); catalyst: 1-acyl-sn-glycerol-3-phosphate acyltransferase alpha (AGPAT1)
4. Water + PA(i-22:0/i-17:0) => DG(i-22:0/i-17:0/0:0) + Phosphate; catalyst: Phosphatidate phosphatase LPIN1 (LPIN1)
5. Isotetradecanoyl-CoA + DG(i-22:0/i-17:0/0:0) => Coenzyme A + TG(i-22:0/i-17:0/i-14:0); catalyst: Diacylglycerol O-acyltransferase 1 (DGAT1)

## Linked pathways
Glycolysis via Dihydroxyacetone phosphate

## Proteins
Glycerol-3-phosphate acyltransferase 1, mitochondrial (GPAM, Q9HCL2); Glycerol-3-phosphate dehydrogenase [NAD(+)], cytoplasmic (GPD1, P21695); 1-acyl-sn-glycerol-3-phosphate acyltransferase alpha (AGPAT1, Q99943); Diacylglycerol O-acyltransferase 1 (DGAT1, O75907); Phosphatidate phosphatase LPIN1 (LPIN1, Q14693)

## Metabolites
Coenzyme A; DG(i-22:0/i-17:0/0:0); Dihydroxyacetone phosphate; Glycerol 3-phosphate; Hydrogen Ion; Isodocosanoyl-CoA; Isoheptadecanoyl-CoA; Isotetradecanoyl-CoA; LPA(i-22:0/0:0); NAD; NADH; PA(i-22:0/i-17:0); Phosphate; TG(i-22:0/i-17:0/i-14:0); Water

## References
PMID 18238778, PMID 21873652, PMID 16214399, PMID 8944226, PMID 24549054, PMID 7772607, PMID 14702039, PMID 17974005